One subsystem of AGORA2 Campylobacter jejuni subsp jejuni 53161, a genome-scale metabolic model of Campylobacter jejuni subsp jejuni 53161, version 2.01: 4 reactions and 5 genes.

- NAD+ + All-trans-Retinol <=> H+ + NADH + All-trans-Retinal in the cytosol. Retinol Dehydrogenase (All-Trans) (EC 1.1.1.1, 1.1.1.105), encoded by CJE14_RS02735 or WP_002799274.1.
- All-trans-Retinol <=> 11-cis-retinol in the cytosol. Retinol Isomerase (11-Cis) (EC 5.2.1.7), encoded by WP_002860389.1.
- Palmitoyl-CoA (n-C16:0CoA) + 11-cis-retinol <=> 11-Cis-Retinyl-Palmitate + CoA in the cytosol. Long-Chain-Alcohol O-Fatty-Acyltransferase (EC 2.3.1.75, 2.3.1.76, 2.3.1.135), encoded by WP_002886333.1 or CJE14_RS04535.
- Acyl coenzyme A + All-trans-Retinol <=> Retinyl Ester + CoA + H+ in the cytosol. Acyl-CoA:retinol O-acyltransferase, encoded by WP_002886333.1 or CJE14_RS04535.

Genes: WP_002886333.1, CJE14_RS04535, CJE14_RS02735, WP_002799274.1, WP_002860389.1

Subsystem: Vitamin A metabolism